Path2Models BMID000000140336: Reactions with no subsystem (part 1 of 2)
Organism: Methanohalobium evestigatum (strain DSM 3721 / OCM 161 / Z-7303)
294 reactions and 266 genes.

1. citrate hydroxymutase (MNXR30608_i), EC 4.2.1.3
   isocitrate(3-) <-> citrate  (intracellular)
   Genes: acnA
   KEGG R01324

2. RXN-14047
   citrate <-> D-threo-isocitrate(3-)  (intracellular)
   Genes: MetaCyc_GHG3_1492_MONOMER

3. MNXR444_i, EC 4.2.1.3
   H2O + cis-aconitate(3-) <-> D-threo-isocitrate(3-)  (intracellular)

4. MNXR5632_i, EC 1.1.1.-, 1.1.1.42
   H(+) + oxalatosuccinate(3-) + NADPH <-> D-threo-isocitrate(3-) + NADP(+)  (intracellular)

5. MNXR3069_i, EC 1.1.1.42
   D-threo-isocitrate(3-) + NADP(+) <-> CO(2) + 2-oxoglutarate + NADPH  (intracellular)
   Genes: MetaCyc_GHG3_818_MONOMER

6. 2-Oxoglutarate dehydrogenase complex (MNXR595_i), EC 1.2.1.52, 1.2.4.2, 1.8.1.4, 2.3.1.61
   CoA + 2-oxoglutarate + NAD(+) <-> NADH(2-) + CO(2) + succinyl-CoA(5-)  (intracellular)
   Genes: METEV_RS00685 or METEV_RS08175 or METEV_RS08180
   KEGG R08549

7. pyruvate:NAD+ 2-oxidoreductase (CoA-acetylating) (MNXR4132_i), EC 1.2.1.-, 1.2.1.51, 1.2.4.1, 1.8.1.4, 2.3.1.12
   CoA + pyruvate + NAD(+) <-> NADH(2-) + CO(2) + acetyl-CoA(4-)  (intracellular)
   Genes: METEV_RS00685 or porB or porA or porD or METEV_RS09190 or MetaCyc_GHG3_138_MONOMER
   KEGG R00209

8. Tetrahydrosarcinapterin + Acetyl-CoA <=> 5-Methyl-H4SPT + CoA + CO (R10219_i), EC 2.3.1.-
   5,6,7,8-tetrahydrosarcinapterin + acetyl-CoA(4-) <-> 5-methyltetrahydrosarcinapterin(4-) + CoA + carbon monoxide(1+)  (intracellular)
   Genes: acsC or cdhD or cdhC or cdhB or cdhA
   KEGG R10219

9. MNXR61852_i, EC 6.4.1.2
   H(+) + ADP + phosphate + malonyl-CoA <-> acetyl-CoA(4-) + ATP + bicarbonate  (intracellular)
   Genes: MetaCyc_GHG3_542_MONOMER

10. R07641 (MNXR1067_i), EC 6.3.4.16, 6.3.5.5
   2 H(+) + carbamoyl phosphate(2-) + 2 ADP + phosphate <-> NH4(+) + 2 ATP + bicarbonate  (intracellular)
   Genes: MetaCyc_GHG3_1477_MONOMER or MetaCyc_GHG3_1478_MONOMER
   KEGG R07641

11. MNXR6776_i, EC 4.1.1.31
   oxaloacetate + phosphate <-> bicarbonate + phosphoenolpyruvate  (intracellular)
   Genes: MetaCyc_GHG3_1289_MONOMER

12. MNXR20175_i, EC 6.3.4.14
   H(+) + a carboxylated-biotinylated [BCCP dimer] + ADP + phosphate <-> ATP + bicarbonate + a biotinylated [BCCP dimer]  (intracellular)
   Genes: MetaCyc_GHG3_542_MONOMER

13. MNXR24226_i
   H(+) + NH4(+) <-> NH4(+)  (intracellular)

14. MNXR20805_i
   4 H2O + 4-aminobenzoate <-> H(+) + NH4(+) + (-)-3-dehydroquinate  (intracellular)

15. RCH2NH2:oxygen oxidoreductase(deaminating)(flavin-containing) (MNXR56686_i), EC 1.4.3.10, 1.4.3.12, 1.4.3.21, 1.4.3.22, 1.4.3.4, 1.4.3.5, 1.4.3.8
   H2O + dioxygen + an alkylamine <-> H(+) + NH4(+) + hydrogen peroxide + aldehyde  (intracellular)
   Genes: MetaCyc_GHG3_1682_MONOMER
   KEGG R01853, R06133

16. aldehyde:NADP+ oxidoreductase (MNXR7114_i), EC 1.2.1.4, 1.2.1.5
   H2O + aldehyde + NADP(+) <-> 2 H(+) + NADPH + fatty acid anion  (intracellular)
   Genes: MetaCyc_GHG3_2290_MONOMER or MetaCyc_GHG3_2292_MONOMER
   KEGG R00634

17. Acyl phosphate phosphohydrolase (MNXR6741_i), EC 3.6.1.7
   H(+) + fatty acid anion + phosphate <-> acyl monophosphate + H2O  (intracellular)
   Genes: MetaCyc_GHG3_498_MONOMER
   KEGG R00539

18. aldehyde:ferredoxin oxidoreductase (MNXR57133_i), EC 1.2.7.5
   3 H(+) + 2 reduced ferredoxin + fatty acid anion <-> 2 oxidized ferredoxin + H2O + aldehyde  (intracellular)
   Genes: MetaCyc_GHG3_1938_MONOMER or MetaCyc_GHG3_1416_MONOMER or MetaCyc_GHG3_1854_MONOMER
   KEGG R07158

19. L-glutamate:ferredoxin oxidoreductase (deaminating) (MNXR61343_i), EC 1.4.7.1
   3 H(+) + NH4(+) + 2 reduced ferredoxin + 2-oxoglutarate <-> 2 oxidized ferredoxin + H2O + L-glutamate  (intracellular)
   Genes: MetaCyc_GHG3_1545_MONOMER
   KEGG R10086

20. ferredoxin:thioredoxin disulfide oxidoreductase (MNXR61174_i), EC 1.8.7.2
   thioredoxin + 2 oxidized ferredoxin <-> thioredoxin disulfide + 2 reduced ferredoxin  (intracellular)
   Genes: MetaCyc_GHG3_1469_MONOMER
   KEGG R09502

21. MNXR61480_i, EC 1.2.7.3
   CO(2) + 2 reduced ferredoxin + succinyl-CoA <-> CoA + 2 oxidized ferredoxin + 2-oxoglutarate  (intracellular)
   Genes: MetaCyc_GHG3_1676_MONOMER

22. 2-oxoglutarate:[dihydrolipoyllysine-residue succinyltransferase]-lipoyllysine 2-oxidoreductase (decarboxylating, acceptor-succinylating) (MNXR48458_i), EC 1.2.4.2
   2 H(+) + 2-oxoglutarate + Enzyme N6-(lipoyl)lysine <-> CO(2) + [Dihydrolipoyllysine-residue succinyltransferase] S-succinyldihydrolipoyllysine  (intracellular)
   Genes: METEV_RS00685 or METEV_RS08175 or METEV_RS08180
   KEGG R01700

23. (1R,2S)-1-hydroxybutane-1,2,4-tricarboxylate:NAD+ oxidoreductase (decarboxylating) (MNXR55811_i), EC 1.1.1.87
   H(+) + oxalo-glutarate <-> CO(2) + 2-oxoadipate(2-)  (intracellular)
   Genes: METEV_RS06530
   KEGG R01936

24. RXN-13158.c (MNXR5662_i), EC 1.1.1.85
   NAD(+) + (2R,3S)-3-isopropylmalate(2-) <-> NADH(2-) + CO(2) + 4-methyl-2-oxopentanoate  (intracellular)
   Genes: METEV_RS00435 or MetaCyc_GHG3_87_MONOMER or MetaCyc_GHG3_818_MONOMER or MetaCyc_GHG3_1341_MONOMER
   KEGG R10052

25. MNXR63289_i
   H(+) + 2-acetyllactate + an oxidized electron acceptor <-> CO(2) + butane-2,3-dione + AH2  (intracellular)

26. succinate:acceptor oxidoreductase (MNXR56677_i), EC 1.3.99.1
   AH2 + fumarate(2-) <-> succinate(2-) + an oxidized electron acceptor  (intracellular)
   Genes: METEV_RS07225 or METEV_RS07230 or MetaCyc_GHG3_1770_MONOMER or MetaCyc_GHG3_1482_MONOMER
   KEGG R00412

27. AMP,sulfite:acceptor oxidoreductase (adenosine-5'-phosphosulfate-forming) (MNXR56711_i), EC 1.8.99.2
   2 H(+) + AMP + HSO(3)(-) + an oxidized electron acceptor <-> AH2 + adenosine 5'-phosphosulfate  (intracellular)
   Genes: MetaCyc_GHG3_1488_MONOMER
   KEGG R00860

28. MNXR62132_i
   2 H(+) + 5,6,7,8-tetrahydromethanopterin(3-) + 2 an oxidized electron acceptor <-> 2 AH2 + dihydromethanopterin  (intracellular)

29. MNXR58298_i, EC 1.2.99.2
   H2O + carbon monoxide + an oxidized electron acceptor <-> CO(2) + AH2  (intracellular)
   Genes: MetaCyc_GHG3_439_MONOMER

30. NADH:acceptor oxidoreductase (MNXR56309_i), EC 1.6.99.3, 1.6.99.5
   H(+) + NADH(2-) + an oxidized electron acceptor <-> AH2 + NAD(+)  (intracellular)
   Genes: MetaCyc_GHG3_279_MONOMER or MetaCyc_GHG3_281_MONOMER
   KEGG R00281

31. (1R,2S)-1-hydroxybutane-1,2,4-tricarboxylate:NAD+ oxidoreductase (decarboxylating) (MNXR55626_i), EC 1.1.1.155, 1.1.1.87
   H(+) + NADH(2-) + oxalo-glutarate <-> NAD(+) + (1R,2S)-homoisocitrate  (intracellular)
   Genes: METEV_RS06530
   KEGG R04862

32. (R)-2-hydroxybutane-1,2,4-tricarboxylate hydro-lyase [(1R,2S)-1-hydroxybutane-1,2,4-tricarboxylate-forming] (MNXR8932_i), EC 4.2.1.114
   (1R,2S)-homoisocitrate <-> (2R)-homocitrate  (intracellular)
   Genes: METEV_RS00440 or METEV_RS06825
   KEGG R09720

33. MNXR22552_i, EC 1.1.1.-
   NADH(2-) + CO(2) + D-ribulose 5-phosphate(2-) <-> 6-phosphonatooxy-D-gluconate + NAD(+)  (intracellular)

34. MNXR61938_i, EC 6.5.1.2
   DNA + NAD(+) + (deoxynucleotides)(m) <-> AMP + beta-nicotinamide D-ribonucleotide + (deoxynucleotides)(m)  (intracellular)
   Genes: MetaCyc_GHG3_809_MONOMER

35. MNXR61937_i, EC 6.5.1.1
   diphosphate(3-) + AMP + deoxyribonucleotide <-> deoxyribonucleotide + ATP + (deoxynucleotides)(m)  (intracellular)
   Genes: MetaCyc_GHG3_809_MONOMER or MetaCyc_GHG3_913_MONOMER

36. [eIF5A-precursor]-deoxyhypusine:NAD+ oxidoreductase (MNXR60418_i), EC 2.5.1.46
   H(+) + NADH(2-) + an [eIF5A-precursor]-N-(4-aminobutylidene)-lysine <-> an [eIF5A-precursor]-deoxyhypusine + NAD(+)  (intracellular)
   Genes: MetaCyc_GHG3_539_MONOMER
   KEGG R07478

37. MNXR19533_i, EC 2.5.1.46
   H(+) + an [eIF5A-precursor]-deoxyhypusine + propane-1,3-diamine <-> spermidine(3+) + an [eIF5A-precursor]-lysine  (intracellular)
   Genes: MetaCyc_GHG3_539_MONOMER

38. MNXR62977_i
   an [eIF5A-precursor]-lysine + a [protein]-N-(4-aminobutylidene)-lysine <-> a [protein]-L-lysine + an [eIF5A-precursor]-N-(4-aminobutylidene)-lysine  (intracellular)
   Genes: MetaCyc_GHG3_539_MONOMER

39. MNXR62976_i
   H(+) + propane-1,3-diamine + a [protein]-N-(4-aminobutylidene)-lysine <-> N-[(E)-4-ammoniobutylidene]propane-1,3-diaminium + a [protein]-L-lysine  (intracellular)
   Genes: MetaCyc_GHG3_539_MONOMER

40. spermidine:NAD+ oxidoreductase (MNXR17329_i), EC 2.5.1.46
   H(+) + NADH(2-) + N-[(E)-4-ammoniobutylidene]propane-1,3-diaminium <-> spermidine(3+) + NAD(+)  (intracellular)
   Genes: MetaCyc_GHG3_539_MONOMER
   KEGG R07477

41. MNXR61443_i, EC 1.1.1.178
   H(+) + NADH(2-) + 2-methylacetoacetyl-CoA(4-) <-> 2-methyl-3-hydroxybutyryl-CoA + NAD(+)  (intracellular)
   Genes: MetaCyc_GHG3_773_MONOMER

42. MNXR64201_i, EC 4.2.1.17
   H2O + 2-methylbut-2-enoyl-CoA <-> 2-methyl-3-hydroxybutyryl-CoA  (intracellular)

43. MNXR61936_i, EC 1.3.1.76
   2 H(+) + NADH(2-) + sirohydrochlorin <-> H(+) + precorrin-2(7-) + NAD(+)  (intracellular)
   Genes: MetaCyc_GHG3_231_MONOMER

44. MNXR6043_i, EC 2.1.1.107
   S-adenosyl-L-homocysteine + precorrin-2(7-) <-> S-adenosyl-L-methionine + precorrin-1(8-)  (intracellular)

45. S-adenosyl-L-methionine:uroporphyrinogen-III C-methyltransferase (MNXR5475_i), EC 2.1.1.107
   H(+) + S-adenosyl-L-homocysteine + precorrin-1(8-) <-> S-adenosyl-L-methionine + uroporphyrinogen III(8-)  (intracellular)
   Genes: MetaCyc_GHG3_231_MONOMER
   KEGG R07237

46. MNXR20802_i
   2 S-adenosyl-L-homocysteine + dihydromethanopterin <-> demethylated 7,8-dihydromethanopterin + 2 S-adenosyl-L-methionine  (intracellular)

47. MNXR20790_i
   diphosphate(3-) + demethylated 7,8-dihydromethanopterin <-> 7,8-H2pterin-6-ylmethyl-l-(4-aminophenyl)-1-deoxy-5-[1-α -D- ribofuranosyl triphosphate]-D-ribitol + (R)-2-hydroxyglutarate  (intracellular)

48. MNXR20789_i
   7,8-H2pterin-6-ylmethyl-l-(4-aminophenyl)-1-deoxy-5-[1-α -D- ribofuranosyl 5-phosphate]-D-ribitol + ATP <-> 7,8-H2pterin-6-ylmethyl-l-(4-aminophenyl)-1-deoxy-5-[1-α -D- ribofuranosyl triphosphate]-D-ribitol + AMP  (intracellular)

49. RXN-13824
   precorrin-6B + S-adenosyl-L-methionine <-> precorrin-7: C44H52N4O14 + S-adenosyl-L-homocysteine + CO(2) + 3 H(+)  (intracellular)
   Genes: MetaCyc_GHG3_107_MONOMER or MetaCyc_GHG3_2246_MONOMER

50. RXN-13826
   precorrin-7: C44H52N4O14 + S-adenosyl-L-methionine <-> precorrin-8X(7-) + S-adenosyl-L-homocysteine + 2 H(+)  (intracellular)

51. MNXR19361_i, EC 2.1.1.77
   H(+) + S-adenosyl-L-homocysteine + a protein L-β-isoaspartate α-methyl ester <-> S-adenosyl-L-methionine + a [protein]-L-β-isoaspartate  (intracellular)
   Genes: MetaCyc_GHG3_1850_MONOMER

52. MNXR62590_i
   H(+) + N2-dimethylguanine10 in tRNA + S-adenosyl-L-homocysteine <-> S-adenosyl-L-methionine + an N2-methylguanine10 in tRNA  (intracellular)
   Genes: MetaCyc_GHG3_1656_MONOMER

53. MNXR57538_i, EC 2.1.1.214
   H(+) + S-adenosyl-L-homocysteine + an N2-methylguanine10 in tRNA <-> S-adenosyl-L-methionine + a guanine10 in tRNA  (intracellular)

54. MNXR57535_i, EC 2.1.1.213
   2 H(+) + N2-dimethylguanine10 in tRNA + 2 S-adenosyl-L-homocysteine <-> 2 S-adenosyl-L-methionine + a guanine10 in tRNA  (intracellular)
   Genes: MetaCyc_GHG3_1656_MONOMER

55. MNXR21426_i, EC 2.1.1.98
   H(+) + S-adenosyl-L-homocysteine + 2-[3-carboxy-3-(dimethylammonio)propyl]-L-histidine in eEF-2 <-> S-adenosyl-L-methionine + 2-[3-carboxy-3-(methylammonio)propyl]-L-histidine in eEF-2  (intracellular)
   Genes: MetaCyc_GHG3_1450_MONOMER

56. MNXR37393_i, EC 2.1.1.98
   H(+) + S-adenosyl-L-homocysteine + 2-[3-carboxy-3-(methylammonio)propyl]-L-histidine in eEF-2 <-> S-adenosyl-L-methionine + 2-(3-carboxy-3-aminopropyl)-L-histidine in eEF-2  (intracellular)
   Genes: MetaCyc_GHG3_1450_MONOMER

57. MNXR49457_i
   H(+) + 5'-S-methyl-5'-thioadenosine + 2-(3-carboxy-3-aminopropyl)-L-histidine in eEF-2 <-> S-adenosyl-L-methionine + an L-histidine in eEF-2  (intracellular)
   Genes: MetaCyc_GHG3_1389_MONOMER

58. MNXR21425_i, EC 2.1.1.98
   H(+) + diphthine in eEF-2 + S-adenosyl-L-homocysteine <-> S-adenosyl-L-methionine + 2-[3-carboxy-3-(dimethylammonio)propyl]-L-histidine in eEF-2  (intracellular)
   Genes: MetaCyc_GHG3_1450_MONOMER

59. MNXR710_i, EC 2.1.1.163
   H(+) + S-adenosyl-L-homocysteine + menaquinol-8 <-> S-adenosyl-L-methionine + 2-demethylmenaquinol-8  (intracellular)
   Genes: MetaCyc_GHG3_712_MONOMER

60. MNXR36765_i, EC 2.1.1.131
   2 H(+) + precorrin-4(8-) + S-adenosyl-L-homocysteine <-> S-adenosyl-L-methionine + precorrin-3B  (intracellular)
   Genes: MetaCyc_GHG3_111_MONOMER

61. MNXR37261_i, EC 1.14.13.83
   H2O + NAD(+) + precorrin-3B <-> H(+) + NADH(2-) + precorrin-3A(7-) + dioxygen  (intracellular)

62. MNXR22349_i
   NADH(2-) + H2O <-> (6R)-6beta-hydroxy-1,4,5,6-tetrahydronicotinamide adenine dinucleotide  (intracellular)

63. MNXR22348_i
   NADH(2-) + H2O <-> (6S)-6beta-hydroxy-1,4,5,6-tetrahydronicotinamide adenine dinucleotide  (intracellular)

64. MNXR63378_i
   NADH(2-) + CO(2) + 2-oxobutanoate <-> β-methyl-D-malate + NAD(+)  (intracellular)
   Genes: MetaCyc_GHG3_1341_MONOMER

65. MNXR23444_i, EC 1.14.99.40
   H(+) + NADH(2-) + FMNH2 + dioxygen <-> 5,6-dimethylbenzimidazole + D-erythrose 4-phosphate(2-) + unknown + NAD(+)  (intracellular)
   Genes: MetaCyc_GHG3_531_MONOMER

66. MNXR19554_i, EC 2.7.1.160
   H2O + nicotinamide + ADP ribose 1'',2''-cyclic phosphate + an uncharged tRNA <-> NAD(+) + a 2'-phospho-[ligated tRNA]  (intracellular)

67. MNXR21892_i, EC 6.5.1.-
   diphosphate(3-) + AMP + a 2'-phospho-[ligated tRNA] <-> a 5' half-tRNA molecule with a 2',3' cyclic phosphate on its 3' end + ATP + a 3' half-tRNA molecule with a hydroxyl on its 5' end  (intracellular)

68. MNXR19678_i, EC 3.1.27.9
   a polycistronic tRNA precursor <-> a 5' half-tRNA molecule with a 2',3' cyclic phosphate on its 3' end + a tRNA intron + a 3' half-tRNA molecule with a hydroxyl on its 5' end  (intracellular)
   Genes: MetaCyc_GHG3_569_MONOMER

69. MNXR24190_i, EC 6.5.1.-
   a 3' half-tRNA molecule with a hydroxyl on its 5' end <-> a ligated tRNA  (intracellular)
   Genes: MetaCyc_GHG3_2025_MONOMER

70. MNXR61625_i
   CoA + 2-oxoglutarate + NAD(+) <-> NADH(2-) + CO(2) + succinyl-CoA  (intracellular)
   Genes: MetaCyc_GHG3_138_MONOMER

71. MNXR64187_i, EC 6.2.1.5
   ADP + phosphate + succinyl-CoA <-> CoA + succinate(2-) + ATP  (intracellular)

72. MNXR52112_i, EC 1.3.5.4
   succinate(2-) + a menaquinone <-> a menaquinol + fumarate(2-)  (intracellular)
   Genes: MetaCyc_GHG3_1770_MONOMER

73. MNXR52452_i, EC 1.1.5.4
   a menaquinol + oxaloacetate <-> a menaquinone + (S)-malate  (intracellular)

74. MNXR37177_i, EC 1.1.5.4
   a quinone + (S)-malate <-> a quinol + oxaloacetate  (intracellular)
   Genes: MetaCyc_GHG3_1143_MONOMER

75. 1-(beta-D-ribofuranosyl)-1,4-dihydronicotinamide:quinone oxidoreductase (MNXR36698_i), EC 1.10.99.2
   beta-nicotinamide D-riboside + a quinol <-> a quinone + 1-(beta-D-ribofuranosyl)-1,4-dihydronicotinamide  (intracellular)
   Genes: MetaCyc_GHG3_221_MONOMER
   KEGG R07361

76. L-aspartate:NADP+ oxidoreductase (deaminating) (MNXR8594_i), EC 1.4.1.21
   H2O + L-aspartate(1-) + NADP(+) <-> H(+) + NH4(+) + oxaloacetate + NADPH  (intracellular)
   Genes: MetaCyc_GHG3_1042_MONOMER
   KEGG R07165

77. MNXR21397_i, EC 6.3.1.-
   H(+) + diphosphate(3-) + N-acetylmuramoyl-L-alanyl-D-isoglutaminyl-N-(β-D-asparaginyl)-L-lysyl-D-alanyl-D-alanine-diphosphoundecaprenyl-N-acetylglucosamine + AMP <-> N-acetylmuramoyl-L-alanyl-D-isoglutaminyl-N-(β-D-asparatyl)-L-lysyl-D-alanyl-D-alanine-diphosphoundecaprenyl-N-acetylglucosamine + NH4(+) + ATP  (intracellular)
   Genes: MetaCyc_GHG3_1573_MONOMER

78. MNXR37222_i, EC 2.5.1.61
   4 H(+) + H2O + 4 porphobilinogen(1-) <-> 4 H(+) + 4 NH4(+) + hydroxymethylbilane  (intracellular)
   Genes: MetaCyc_GHG3_227_MONOMER

79. MNXR32575_i, EC 4.2.1.75
   H2O + uroporphyrinogen III(8-) <-> hydroxymethylbilane  (intracellular)
   Genes: MetaCyc_GHG3_311_MONOMER or MetaCyc_GHG3_2190_MONOMER

80. MNXR37090_i, EC 6.3.1.14
   ADP + phosphate + diphthamide in eEF-2 <-> diphthine in eEF-2 + NH4(+) + ATP  (intracellular)

81. MNXR55300_i, EC 3.5.4.-
   H(+) + H2O + 2,5-diamino-6-(5-phospho-D-ribitylamino)pyrimidin-4(3H)-one <-> 5-amino-6-(5-phospho-D-ribitylamino)uracil + NH4(+)  (intracellular)

82. MNXR23052_i, EC 2.1.1.248
   methylammonium + a [Co(I) methylamine-specific corrinoid protein] <-> a [methyl-Co(III) methylamine-specific corrinoid protein] + NH4(+)  (intracellular)
   Genes: MetaCyc_GHG3_1092_MONOMER or MetaCyc_GHG3_1379_MONOMER or MetaCyc_GHG3_1501_MONOMER

83. MNXR23053_i, EC 2.1.1.247
   methyl-CoM(1-) + a [Co(I) methylamine-specific corrinoid protein] <-> a [methyl-Co(III) methylamine-specific corrinoid protein] + coenzyme M  (intracellular)

84. Coenzyme B:coenzyme M:methanophenazine oxidoreductase (MNXR36583_i), EC 1.8.98.1
   coenzyme M + Coenzyme B <-> CoM-S-S-CoB(4-)  (intracellular)
   Genes: hdrB or hdrC or hdrA2
   KEGG R09092

85. MNXR8196_i, EC 1.8.98.1
   methanophenazine + coenzyme M + coenzyme B(3-) <-> CoM-S-S-CoB(4-) + dihydromethanophenazine  (intracellular)
   Genes: MetaCyc_GHG3_37_MONOMER or MetaCyc_GHG3_556_MONOMER or MetaCyc_GHG3_557_MONOMER or MetaCyc_GHG3_1506_MONOMER or MetaCyc_GHG3_1507_MONOMER

86. hydrogen:2-(2,3-dihydropentaprenyloxy)phenazine oxidoreductase (MNXR61038_i), EC 1.12.2.-, 1.12.98.3
   methanophenazine + H2 <-> dihydromethanophenazine  (intracellular)
   Genes: MetaCyc_GHG3_1474_MONOMER
   KEGG R09095

87. MNXR23058_i
   methanophenazine + a reduced cofactor F420 <-> dihydromethanophenazine + an oxidized factor F420  (intracellular)
   Genes: MetaCyc_GHG3_290_MONOMER

88. MNXR20547_i, EC 1.5.99.11
   5-methyl-5,6,7,8-tetrahydromethanopterin + an oxidized factor F420 <-> a reduced cofactor F420 + 5,10-methylenetetrahydromethanopterin(3-)  (intracellular)
   Genes: MetaCyc_GHG3_2194_MONOMER

89. MNXR19297_i, EC 1.5.99.9
   H(+) + an oxidized factor F420 + 5,10-methylenetetrahydromethanopterin(3-) <-> a reduced cofactor F420 + 5,10-(methanylylidene)tetrahydromethanopterin(2-)  (intracellular)
   Genes: MetaCyc_GHG3_1766_MONOMER

90. MNXR3450_i, EC 2.8.4.1
   methyl-CoM(1-) + coenzyme B(3-) <-> CoM-S-S-CoB(4-) + methane  (intracellular)
   Genes: MetaCyc_GHG3_925_MONOMER or MetaCyc_GHG3_926_MONOMER or MetaCyc_GHG3_929_MONOMER

91. MNXR23051_i, EC 2.1.1.246
   a [methyl-Co(III) methanol-specific corrinoid protein] + coenzyme M <-> a [Co(I) methanol-specific corrinoid protein] + methyl-CoM(1-)  (intracellular)

92. MNXR23050_i, EC 2.1.1.90
   a [methyl-Co(III) methanol-specific corrinoid protein] + H2O <-> a [Co(I) methanol-specific corrinoid protein] + methanol  (intracellular)
   Genes: MetaCyc_GHG3_967_MONOMER

93. MNXR19364_i, EC 2.1.1.90
   H(+) + 5-hydroxybenzimidazolylcob(I)amide + methanol <-> Co-methyl-Co-5-hydroxybenzimidazolylcob(I)amide + H2O  (intracellular)
   Genes: MetaCyc_GHG3_967_MONOMER

94. MNXR62022_i, EC 3.1.1.61
   methanol + peptidyl-glutamate <-> a protein-L-glutamate--O5-methyl-ester + H2O  (intracellular)
   Genes: MetaCyc_GHG3_888_MONOMER

95. MNXR61903_i, EC 2.1.1.80
   S-adenosyl-L-methionine + peptidyl-glutamate <-> a protein-L-glutamate--O5-methyl-ester + S-adenosyl-L-homocysteine  (intracellular)
   Genes: MetaCyc_GHG3_891_MONOMER

96. MNXR37816_i, EC 2.1.1.131
   H(+) + S-adenosyl-L-methionine + cobalt-precorrin-3 <-> S-adenosyl-L-homocysteine + cobalt-precorrin-4  (intracellular)
   Genes: MetaCyc_GHG3_108_MONOMER or MetaCyc_GHG3_111_MONOMER

97. MNXR37817_i, EC 2.1.1.133
   S-adenosyl-L-homocysteine + cobalt-precorrin-5A <-> S-adenosyl-L-methionine + cobalt-precorrin-4  (intracellular)
   Genes: MetaCyc_GHG3_109_MONOMER

98. MNXR20781_i, EC 1.97.1.-
   S-adenosyl-L-methionine + an inactive ribonucleoside triphosphate reductase <-> an active ribonucleoside triphosphate reductase + 5'-deoxyadenosine + L-methionine zwitterion  (intracellular)
   Genes: MetaCyc_GHG3_103_MONOMER

99. MNXR57577_i, EC 4.1.99.17
   3 H(+) + 5'-deoxyadenosine + formate + L-methionine zwitterion + 4-amino-2-methyl-5-phosphonatomethylpyrimidine(2-) + carbon monoxide <-> S-adenosyl-L-methionine + 5-amino-1-(5-phosphonato-D-ribosyl)imidazol-3-ium  (intracellular)
   Genes: MetaCyc_GHG3_2174_MONOMER

100. MNXR49698_i, EC 2.1.1.-
   S-adenosyl-L-homocysteine + a methylated methyl acceptor <-> S-adenosyl-L-methionine + a demethylated methyl acceptor  (intracellular)

101. MNXR32316_i, EC 2.1.1.152
   H(+) + S-adenosyl-L-homocysteine + acetate + precorrin-6A <-> precorrin-5(8-) + S-adenosyl-L-methionine + H2O  (intracellular)

102. MNXR4115_i, EC 2.1.1.130
   H(+) + precorrin-3A(7-) + S-adenosyl-L-homocysteine <-> S-adenosyl-L-methionine + precorrin-2(7-)  (intracellular)
   Genes: MetaCyc_GHG3_111_MONOMER

103. MNXR63613_i, EC 4.99.1.3
   4 H(+) + cobalt-precorrin-2 <-> precorrin-2(7-) + Co(2+)  (intracellular)

104. MNXR9219_i, EC 2.1.1.196
   2 H(+) + S-adenosyl-L-methionine + cobalt-precorrin-7 <-> CO(2) + S-adenosyl-L-homocysteine + cobalt-precorrin-8x  (intracellular)
   Genes: MetaCyc_GHG3_2246_MONOMER

105. MNXR37818_i
   cobalt-precorrin-8x <-> cobyrinate  (intracellular)
   Genes: MetaCyc_GHG3_112_MONOMER

106. MNXR63614_i, EC 6.3.5.11
   2 H2O + 2 ATP + 2 L-glutamine zwitterion + cobyrinate <-> 3 H(+) + 2 ADP + 2 L-glutamate + 2 phosphate + cob(II)yrinic acid a,c diamide(4-)  (intracellular)
   Genes: MetaCyc_GHG3_436_MONOMER or MetaCyc_GHG3_570_MONOMER or MetaCyc_GHG3_1152_MONOMER or MetaCyc_GHG3_1630_MONOMER or MetaCyc_GHG3_2151_MONOMER or MetaCyc_GHG3_2152_MONOMER

107. MNXR62101_i, EC 1.16.8.1
   3 H(+) + flavin mononucleotide + 2 cob(I)yrinate a,c-diamide <-> FMNH2 + 2 cob(II)yrinic acid a,c diamide(4-)  (intracellular)

108. MNXR63001_i
   L-glutamate + N-acetylglutaminylglutamine amide <-> L-glutamine zwitterion + N-acetylglutaminylglutamine  (intracellular)
   Genes: MetaCyc_GHG3_173_MONOMER or MetaCyc_GHG3_174_MONOMER or MetaCyc_GHG3_1512_MONOMER

109. MNXR17541_i, EC 2.1.1.-
   H(+) + S-adenosyl-L-homocysteine + cobalt-precorrin-7 <-> S-adenosyl-L-methionine + cobalt-precorrin-6B  (intracellular)
   Genes: MetaCyc_GHG3_2246_MONOMER

110. MNXR1262_i
   H(+) + cobalt-precorrin-6A + NADPH <-> cobalt-precorrin-6B + NADP(+)  (intracellular)

111. reduced-riboflavin:NADP+ oxidoreductase (MNXR2261_i), EC 1.5.1.30, 1.5.1.41
   2 H(+) + riboflavin + NADPH <-> H(+) + reduced riboflavin + NADP(+)  (intracellular)
   Genes: MetaCyc_GHG3_982_MONOMER or MetaCyc_GHG3_1975_MONOMER or MetaCyc_GHG3_2027_MONOMER or MetaCyc_GHG3_2189_MONOMER or MetaCyc_GHG3_2201_MONOMER
   KEGG R05707

112. RXN-14014
   (4S)-4-hydroxy-2,3,4,5-tetrahydro-(2S)-dipicolinate + NADPH + H(+) <-> (S)-2,3,4,5-tetrahydrodipicolinate(2-) + NADP(+) + H2O  (intracellular)
   Genes: MetaCyc_GHG3_1718_MONOMER

113. MNXR24381_i, EC 1.3.1.-
   a (1'-hydroxy-3',5'-dioxo-2'-(3''-oxobutanoyl)cyclohexyl)-3,5-dioxohexanethioate-[PKS-acp] + NADPH <-> a (1',5'-dihydroxy-3'-oxo-2'-(3''-oxobutanoyl)cyclohexyl)-3,5-dioxohexanethioate-[PKS-acp] + NADP(+)  (intracellular)
   Genes: MetaCyc_GHG3_994_MONOMER

114. MNXR3146_i, EC 1.1.1.86
   H(+) + (S)-2-hydroxy-2-ethyl-3-oxobutanoate + NADPH <-> (2R,3R)-2,3-dihydroxy-3-methylpentanoate + NADP(+)  (intracellular)
   Genes: MetaCyc_GHG3_761_MONOMER

115. MNXR63284_i, EC 1.1.1.36
   H(+) + NADPH + acetoacetyl-CoA <-> (R)-3-hydroxybutanoyl-CoA(4-) + NADP(+)  (intracellular)
   Genes: MetaCyc_GHG3_773_MONOMER

116. MNXR32099_i, EC 1.3.1.54
   H(+) + NADPH + precorrin-6A <-> NADP(+) + precorrin-6B  (intracellular)

117. MNXR55299_i, EC 1.1.1.302
   H(+) + NADPH + 2,5-diamino-4-hydroxy-6-(5-phosphonatoribosylamino)pyrimidine(3-) <-> NADP(+) + 2,5-diamino-6-(5-phospho-D-ribitylamino)pyrimidin-4(3H)-one  (intracellular)
   Genes: MetaCyc_GHG3_115_MONOMER

118. MNXR62516_i, EC 1.2.1.-
   H(+) + H(+) + apo-4'-lycopenoate + NADPH <-> apo-4'-lycopenal + H2O + NADP(+)  (intracellular)
   Genes: MetaCyc_GHG3_2290_MONOMER or MetaCyc_GHG3_2292_MONOMER

119. MNXR21848_i
   all-trans-3,4-didehydrolycopene <-> apo-4'-lycopenal  (intracellular)
   Genes: MetaCyc_GHG3_66_MONOMER

120. RXN-14023
   glycolaldehyde + H(+) + NADPH <-> ethylene glycol + NADP(+)  (intracellular)
   Genes: MetaCyc_GHG3_2290_MONOMER or MetaCyc_GHG3_2292_MONOMER

121. MNXR9218_i, EC 2.1.1.195
   2 H(+) + S-adenosyl-L-homocysteine + cobalt-precorrin-6A <-> S-adenosyl-L-methionine + cobalt-precorrin-5B  (intracellular)
   Genes: MetaCyc_GHG3_2247_MONOMER

122. MNXR9226_i, EC 3.7.1.12
   H2O + cobalt-precorrin-5A <-> H(+) + cobalt-precorrin-5B + acetaldehyde  (intracellular)

123. MNXR37815_i, EC 2.1.1.151
   H(+) + S-adenosyl-L-homocysteine + cobalt-precorrin-3 <-> S-adenosyl-L-methionine + cobalt-precorrin-2  (intracellular)

124. MNXR24277_i
   S-adenosyl-L-homocysteine + a methylated ribosomal protein L11 <-> S-adenosyl-L-methionine + a non-methylated ribosomal protein L11  (intracellular)
   Genes: MetaCyc_GHG3_1388_MONOMER

125. MNXR63219_i
   H(+) + a 2(R)-hydroperoxy fatty acid <-> CO(2) + H2O + fatty aldehyde  (intracellular)

126. MNXR55114_i, EC 2.4.2.-
   H(+) + 5-phosphoribosyl diphosphate + 4-aminobenzoate <-> diphosphate(3-) + CO(2) + 4-(β-D-ribofuranosyl)aminobenzene-5'-phosphate  (intracellular)
   Genes: MetaCyc_GHG3_2262_MONOMER

127. MNXR55232_i
   2-Amino-4-hydroxy-6-hydroxymethyl-7,8-dihydropteridine diphosphate + 4-(β-D-ribofuranosyl)aminobenzene-5'-phosphate <-> 2 H(+) + diphosphate(3-) + 7,8-H2pterin-6-yl-methyl-4-(β-D-ribofuranosyl)aminobenzene 5'-phosphate  (intracellular)
   Genes: MetaCyc_GHG3_1299_MONOMER

128. MNXR20786_i
   2 H(+) + 7,8-H2pterin-6-yl-methyl-4-(β-D-ribofuranosyl)aminobenzene 5'-phosphate <-> 7,8-H2pterin-6-ylmethyl-l-(4-aminophenyl)-1-deoxy-D-ribitol 5'-phosphate  (intracellular)

129. MNXR20787_i
   7,8-H2pterin-6-ylmethyl-l-(4-aminophenyl)-1-deoxy-D-ribitol 5'-phosphate + H2O <-> 7,8-H2pterin-6-ylmethyl-l-(4-aminophenyl)-1-deoxy-D-ribitol + phosphate  (intracellular)

130. MNXR62123_i, EC 2.4.2.-
   7,8-H2pterin-6-ylmethyl-l-(4-aminophenyl)-1-deoxy-D-ribitol + 5-phosphoribosyl diphosphate <-> 7,8-H2pterin-6-ylmethyl-l-(4-aminophenyl)-1-deoxy-5-[1-α -D- ribofuranosyl 5-phosphate]-D-ribitol + diphosphate(3-)  (intracellular)

131. MNXR63860_i, EC 2.7.7.77
   H(+) + MoO2-molybdopterin cofactor + GTP <-> diphosphate(3-) + Mo(VI)-molybdopterin guanine dinucleotide  (intracellular)
   Genes: MetaCyc_GHG3_1695_MONOMER

132. Deoxynucleoside triphosphate:DNA deoxynucleotidyltransferase (MNXR59141_i), EC 2.7.7.31, 2.7.7.49, 2.7.7.7
   2'-deoxyribonucleoside triphosphate + DNA <-> diphosphate(3-) + DNA  (intracellular)
   Genes: MetaCyc_GHG3_1786_MONOMER or MetaCyc_GHG3_5_MONOMER or MetaCyc_GHG3_932_MONOMER or MetaCyc_GHG3_1722_MONOMER
   KEGG R00379

133. MNXR37948_i, EC 3.1.11.-
   DNA <-> a nucleoside monophosphate  (intracellular)
   Genes: MetaCyc_GHG3_1786_MONOMER

134. MNXR61637_i, EC 3.1.11.6
   H2O + single-stranded DNA <-> a single-stranded oligodeoxyribonucleotide + a nucleoside monophosphate  (intracellular)
   Genes: MetaCyc_GHG3_1799_MONOMER or MetaCyc_GHG3_1800_MONOMER

135. 5'-ribonucleotide phosphohydrolase (MNXR36394_i), EC 3.1.3.31, 3.1.3.5
   H2O + a nucleoside monophosphate <-> ribonucleoside + phosphate  (intracellular)
   Genes: MetaCyc_GHG3_1155_MONOMER
   KEGG R07297

136. MNXR61655_i, EC 3.1.26.4
   H2O + a RNA-DNA hybrid <-> DNA + a nucleoside monophosphate  (intracellular)
   Genes: MetaCyc_GHG3_523_MONOMER

137. MNXR37998_i, EC 3.1.13.1
   a tRNA precursor with a 5' extension and a long 3' trailer <-> a tRNA precursor with a 5' extension and a short 3' extension + a nucleoside monophosphate  (intracellular)
   Genes: MetaCyc_GHG3_197_MONOMER

138. MNXR19665_i, EC 3.1.26.5
   a tRNA precursor with a 5' extension and a short 3' extension <-> a single-stranded RNA + a tRNA precursor with a short 3' extension  (intracellular)
   Genes: MetaCyc_GHG3_197_MONOMER or MetaCyc_GHG3_619_MONOMER or MetaCyc_GHG3_872_MONOMER or MetaCyc_GHG3_1807_MONOMER or MetaCyc_GHG3_620_MONOMER

139. MNXR24308_i, EC 3.1.26.5
   a tRNA precursor with a 5' extension <-> a single-stranded RNA + an uncharged tRNA  (intracellular)
   Genes: MetaCyc_GHG3_197_MONOMER or MetaCyc_GHG3_619_MONOMER or MetaCyc_GHG3_872_MONOMER or MetaCyc_GHG3_1807_MONOMER or MetaCyc_GHG3_620_MONOMER

140. MNXR19663_i, EC 3.1.26.3
   RNase III mRNA processing substrate <-> RNase III processing product mRNA + 2 a single-stranded RNA  (intracellular)
   Genes: MetaCyc_GHG3_197_MONOMER

141. MNXR24321_i, EC 3.1.26.12
   RNase E mRNA processing substrate <-> RNase E processing product mRNA + a single-stranded RNA  (intracellular)
   Genes: MetaCyc_GHG3_197_MONOMER

142. MNXR19661_i, EC 3.1.26.12
   RNase E degradation substrate mRNA <-> a single-stranded RNA  (intracellular)
   Genes: MetaCyc_GHG3_197_MONOMER

143. MNXR24322_i, EC 3.1.26.12
   5S rRNA + 2 a single-stranded RNA <-> 9S rRNA  (intracellular)
   Genes: MetaCyc_GHG3_197_MONOMER

144. MNXR24323_i, EC 3.1.26.12
   RNase G degradation substrate mRNA <-> 2 a single-stranded RNA  (intracellular)
   Genes: MetaCyc_GHG3_197_MONOMER

145. MNXR24313_i, EC 3.1.26.12
   a polycistronic tRNA precursor <-> a tRNA precursor with a 5' extension and a short 3' extension + a polycistronic tRNA precursor  (intracellular)
   Genes: MetaCyc_GHG3_197_MONOMER

146. MNXR24306_i, EC 3.1.26.12
   a polycistronic tRNA precursor <-> a polycistronic tRNA precursor + a tRNA precursor with a 5' extension and a long 3' trailer  (intracellular)
   Genes: MetaCyc_GHG3_197_MONOMER

147. MNXR36848_i, EC 3.1.13.1
   a nucleoside monophosphate <-> RNase II degradation substrate mRNA  (intracellular)
   Genes: MetaCyc_GHG3_197_MONOMER